KBase model GCF_000025565.1: Glutathione metabolism
Organism: Enterobacter cloacae subsp. cloacae ATCC 13047
8 reactions and 14 genes.
The model file names no subsystems; reactions are grouped by the subsystem or pathway that their identifiers have in BiGG, VMH, KEGG or MetaCyc, so a group may be only a fragment of its pathway.

reaction | equation | compartment | EC | gene rule | PMID
gamma-L-Glutamyl-L-cysteine:glycine ligase (ADP-forming) | ATP + Glycine + gamma-Glutamylcysteine => ADP + Phosphate + GSH + H+ | cytosol | 6.3.2.3 | ECL_04276 | -
gamma-L-Glutamyl-L-cysteinyl-glycine:spermidine amidase | H2O + Glutathionylspermidine <=> GSH + Spermidine | cytosol | 3.5.1.-, 3.5.1.78 | ECL_04317 | -
Glutathione:hydrogen-peroxide oxidoreductase | H2O2 + 2 GSH => 2 H2O + Oxidized glutathione | cytosol | 1.11.1.9 | ECL_02411 | -
glutathione:NADP+ oxidoreductase | NADP + 2 GSH <=> NADPH + H+ + Oxidized glutathione | cytosol | 1.6.4.2, 1.8.1.7 | ECL_04917 | -
glutathione gamma-glutamylaminopeptidase | H2O + GSH <=> L-Glutamate + Cys-Gly | cytosol | 2.3.2.2, 3.4.19.13 | ECL_04805 and ECL_01051 | -
L-Glutamate:L-cysteine gamma-ligase (ADP-forming) | ATP + L-Glutamate + L-Cysteine => ADP + Phosphate + H+ + gamma-Glutamylcysteine | cytosol | 6.3.2.2 | ECL_04027 | -
L-cysteinylglycine dipeptidase | H2O + Cys-Gly <=> Glycine + L-Cysteine | cytosol | 3.4.11.1, 3.4.11.2, 3.4.11.23 | ECL_00970 or (ECL_03785 and ECL_04594) or ECL_02707 or ECL_01067 or ECL_02891 or ECL_03872 or ECL_02891 | -
gamma-L-Glutamyl-L-cysteinyl-glycine:spermidine ligase (ADP-forming) | ATP + GSH + Spermidine => ADP + Phosphate + H+ + Glutathionylspermidine | cytosol | 6.3.1.8, 6.3.1.9 | ECL_04317 | -

Genes: ECL_04276, ECL_04027, ECL_04317, ECL_00970, ECL_03785, ECL_04594, ECL_02707, ECL_01067, ECL_02891, ECL_03872, ECL_02411, ECL_04805, ECL_01051, ECL_04917